Fructose and mannose metabolism in an organism or community that the file does not name
Subsystem of SRR9275463.asm1 (Gibbons-Lab/2021_microbiome_course_data), a genome-scale metabolic model of an organism or community that the file does not name. It holds 6 reactions and 5 genes.
The model file names no subsystems; reactions are grouped by the subsystem or pathway that their identifiers have in BiGG, VMH, KEGG or MetaCyc, so a group may be only a fragment of its pathway.

- ATP + D-Galactose -> ADP + D-Galactose 6-phosphate + H+ in the cytosol. A6PAG, encoded by k141_71_41.
- ATP + Beta D-Galactose -> ADP + D-Galactose 6-phosphate + H+ in the cytosol. A6PAG2, encoded by k141_71_41.
- ATP + Beta-D-fructose -> ADP + D-Fructose 6-phosphate + H+ in the cytosol. ABFPT2, no gene assigned.
- D-Fructose 1-phosphate <-> Dihydroxyacetone phosphate + D-Glyceraldehyde in the cytosol. D Fructose 1 phosphate D glyceraldehyde 3 phosphate lyase (EC 4.1.2.13), encoded by k141_69_124.
- GTP + H+ + D-Mannose 1-phosphate -> GDP-D-mannose + Diphosphate in the cytosol. Mannose 1 phosphate guanylyltransferase (EC 2.7.7.13), encoded by k141_63_39 or k141_72_70.
- Nicotinamide adenine dinucleotide + D-Sorbitol -> D-Fructose + H+ + Nicotinamide adenine dinucleotide - reduced in the cytosol. D sorbitol dehydrogenase  D fructose producing (EC 1.1.1.14, 1.1.1.15), encoded by k141_54_190.

Genes: k141_71_41, k141_69_124, k141_63_39, k141_72_70, k141_54_190